One subsystem of SRR9220721.asm1 (Gibbons-Lab/2021_microbiome_course_data), a genome-scale metabolic model of an organism or community that the file does not name: 5 reactions and 4 genes.
The model file names no subsystems; reactions are grouped by the subsystem or pathway that their identifiers have in BiGG, VMH, KEGG or MetaCyc, so a group may be only a fragment of its pathway.

1. Acetyl-CoA synthase (propionate), EC 6.2.1.17
   ATP + Coenzyme A + Propionate (n-C3:0) => AMP + Propanoyl-CoA + Diphosphate  (cytosol)
   Genes: k141_120_54 or k141_186_154 or k141_195_130

2. PACPT_1
   Coenzyme A + Propionyladenylate <=> AMP + Propanoyl-CoA  (cytosol)
   Genes: k141_195_130

3. Propionyl-CoA carboxylase, EC 6.4.1.3
   ATP + Bicarbonate + Propanoyl-CoA => ADP + H+ + (S)-Methylmalonyl-CoA + Phosphate  (cytosol)
   Genes: k141_160_159

4. APAT_1
   ATP + Propionate (n-C3:0) <=> Propionyladenylate + Diphosphate  (cytosol)
   Genes: k141_195_130

5. (S)-Methylmalonate semialdehyde:NAD+ oxidoreductase (CoA-propanoylating), EC 1.2.1.27
   Coenzyme A + (S)-Methylmalonate semialdehyde + Nicotinamide adenine dinucleotide => CO2 + Nicotinamide adenine dinucleotide - reduced + Propanoyl-CoA  (cytosol)

Genes: k141_120_54, k141_186_154, k141_195_130, k141_160_159

Subsystem: Propanoate metabolism